ec042 (PaulineGHG/aucomana): peptidoglycan biosynthesis V (beta-lactam resistance)
Organism: an organism or community that the file does not name
4 reactions and 6 genes.

- di-trans,octa-cis-undecaprenyl phosphate + UDP-N-acetyl-α-D-muramoyl-L-alanyl-γ-D-glutamyl-L-lysyl-D-alanine -> undecaprenyl-diphospho-N-acetylmuramoyl-L-alanyl-γ-D-glutamyl-L-lysyl- D-alanine + UMP in the cytosol. phospho-N-acetylmuramoyl-pentapeptide-transfera se, encoded by EC042_0088.
- undecaprenyl-diphospho-N-acetylmuramoyl-L-alanyl-γ-D-glutamyl-L-lysyl- D-alanine + UDP-N-acetyl-α-D-glucosamine -> UDP + H+ + ditrans,octacis-undecaprenyldiphospho-N-acetyl-(N-acetylglucosaminyl)muramoyl-L-alanyl-γ-D-glutamyl-L-lysyl-D-alanine in the cytosol. UDP-N-acetylglucosamine--N-acetylmuramyl-(penta pe ptide pyrophosphoryl-undecaprenol N-acetylglucosamine transferase, encoded by EC042_0091.
- 2 ditrans,octacis-undecaprenyldiphospho-N-acetyl-(N-acetylglucosaminyl)muramoyl-L-alanyl-γ-D-isoglutaminyl-N-(β-D-asparaginyl)-L-lysyl-D-alanine -> a peptidoglycan dimer (E. faecium, tetrapeptide) + H+ + di-trans,octa-cis-undecaprenyl diphosphate in the cytosol. peptidoglycan synthetase (penicillin-binding protein 3), encoded by (EC042_0149) or (EC042_0085) or (EC042_3498) or (EC042_3657).
- a peptidoglycan with (L-alanyl-γ-D-glutamyl-L-lysyl-D-alanyl-D-alanine) pentapeptide + ditrans,octacis-undecaprenyldiphospho-N-acetyl-(N-acetyl-β-D-glucosaminyl)muramoyl-L-alanyl-γ-D-glutamyl-L-lysyl-D-alanyl-D-alanine -> di-trans,octa-cis-undecaprenyl diphosphate + a peptidoglycan with (L-alanyl-γ-D-glutamyl-L-lysyl-D-alanyl-D-alanine) pentapeptide in the cytosol. peptidoglycan synthetase (penicillin-binding protein 3), encoded by (EC042_0149) or (EC042_3498) or (EC042_0085) or (EC042_3657).

Genes: EC042_0091, EC042_0088, EC042_0149, EC042_0085, EC042_3498, EC042_3657